Valine, leucine and isoleucine degradation in Lactobacillus johnsonii ATCC 33200
Subsystem of Lactobacillus johnsonii ATCC 33200 (Tjmoutinho/Lactobacillus), a genome-scale metabolic model of Lactobacillus johnsonii ATCC 33200. It holds 3 reactions and 1 gene.
The model file names no subsystems; reactions are grouped by the subsystem or pathway that their identifiers have in BiGG, VMH, KEGG or MetaCyc, so a group may be only a fragment of its pathway.

1. acetyl-CoA:propanoyl-CoA 2-C-acetyltransferase (rxn00676_c), EC 2.3.1.16, 2.3.1.9
   Acetyl-CoA + Propionyl-CoA ⇌ CoA + 2-Methylacetoacetyl-CoA  (cytosol)
   Genes: 525330_._7_._peg_._1017

2. L-Isoleucine:2-oxoglutarate aminotransferase (rxn01575_c), EC 2.6.1.42
   2-Oxoglutarate + L-Isoleucine → L-Glutamate + 3MOP  (cytosol)

3. L-Leucine:2-oxoglutarate aminotransferase (rxn00806_c), EC 2.6.1.42, 2.6.1.6, 2.6.1.67
   2-Oxoglutarate + L-Leucine → L-Glutamate + 4MOP  (cytosol)